A KEGG organism pathway
Organism: Rhodospirillum rubrum ATCC 11170 (Prokaryotes > Bacteria > Alphaproteobacteria > Rhodospirillum) (part 4 of 8)
The steps and any description are KEGG's general ones. This genome's genes are matched to them by orthology.

## Reaction sequence 55 (genes listed for only part of it)
(4) 2,5-Diamino-6-(5'-triphosphoryl-3',4'-trihydroxy-2'-oxopentyl)-amino-4-oxopyrimidine <=> 7,8-Dihydroneopterin 3'-triphosphate. 7,8-Dihydroneopterin 3'-triphosphate + H2O <=> 2,5-Diamino-6-(5'-triphosphoryl-3',4'-trihydroxy-2'-oxopentyl)-amino-4-oxopyrimidine (R04639, EC 3.5.4.16). Catalysed by GTP cyclohydrolase IA: Rru_A0271, Rru_A1832.
(5) 7,8-Dihydroneopterin 3'-triphosphate <=> Dihydroneopterin phosphate. 7,8-Dihydroneopterin 3'-triphosphate + H2O <=> Dihydroneopterin phosphate + Diphosphate (R04638, EC 3.6.1.67). Catalysed by dihydroneopterin triphosphate diphosphatase: Rru_A0455.
(6) Dihydroneopterin phosphate <=> 7,8-Dihydroneopterin. Reaction R04621. No gene is listed for this step.
  Alternative to steps 5-6: 7,8-Dihydroneopterin 3'-triphosphate <=> 7,8-Dihydroneopterin. 7,8-Dihydroneopterin 3'-triphosphate + 3 H2O <=> 7,8-Dihydroneopterin + 3 Orthophosphate (R04620, EC 3.1.3.1). Catalysed by alkaline phosphatase: Rru_A1289.
(7) 7,8-Dihydroneopterin <=> 6-(Hydroxymethyl)-7,8-dihydropterin. 7,8-Dihydroneopterin <=> Glycolaldehyde + 6-(Hydroxymethyl)-7,8-dihydropterin (R03504, EC 4.1.2.25). Catalysed by 7,8-dihydroneopterin aldolase/epimerase/oxygenase: Rru_A2219.
(8) 6-(Hydroxymethyl)-7,8-dihydropterin <=> 6-Hydroxymethyl-7,8-dihydropterin diphosphate. ATP + 6-(Hydroxymethyl)-7,8-dihydropterin <=> AMP + 6-Hydroxymethyl-7,8-dihydropterin diphosphate (R03503, EC 2.7.6.3). Catalysed by 2-amino-4-hydroxy-6-hydroxymethyldihydropteridine diphosphokinase: Rru_A1858.
(9) From the product of step 7: 6-(Hydroxymethyl)-7,8-dihydropterin <=> Dihydropteroate. 6-(Hydroxymethyl)-7,8-dihydropterin + 4-Aminobenzoate <=> Dihydropteroate + H2O (R03066, EC 2.5.1.15). Catalysed by dihydropteroate synthase: Rru_A1099.
(10) From the product of step 8: 6-Hydroxymethyl-7,8-dihydropterin diphosphate <=> Dihydropteroate. 6-Hydroxymethyl-7,8-dihydropterin diphosphate + 4-Aminobenzoate <=> Diphosphate + Dihydropteroate (R03067, EC 2.5.1.15). Catalysed by dihydropteroate synthase: Rru_A1099.
(11) Dihydropteroate <=> Dihydrofolate. ATP + Dihydropteroate + L-Glutamate <=> ADP + Orthophosphate + Dihydrofolate (R02237, EC 6.3.2.12, 6.3.2.17). Catalysed by dihydrofolate synthase / folylpolyglutamate synthase: Rru_A3431.
(12) Dihydrofolate <=> Tetrahydrofolate. Reaction R00936 or R00939. No gene is listed for this step.

## Reaction sequence 56 (genes listed for only part of it)
(1) Uroporphyrinogen III <=> Precorrin 2. 2 S-Adenosyl-L-methionine + Uroporphyrinogen III <=> 2 S-Adenosyl-L-homocysteine + Precorrin 2 (R03194, EC 2.1.1.107). Catalysed by uroporphyrin-III C-methyltransferase / precorrin-2 dehydrogenase / sirohydrochlorin ferrochelatase: Rru_A1933; uroporphyrin-III C-methyltransferase: Rru_A3362.
(2) Precorrin 2 <=> Sirohydrochlorin. Precorrin 2 + NAD+ <=> Sirohydrochlorin + NADH + H+ (R03947, EC 1.3.1.76). Catalysed by uroporphyrin-III C-methyltransferase / precorrin-2 dehydrogenase / sirohydrochlorin ferrochelatase: Rru_A1933.
(3) Sirohydrochlorin <=> Cobalt-sirohydrochlorin. Reaction R05807. No gene is listed for this step.
(4) Cobalt-sirohydrochlorin <=> Cobalt-factor III. Cobalt-sirohydrochlorin + S-Adenosyl-L-methionine <=> Cobalt-factor III + S-Adenosyl-L-homocysteine (R05808, EC 2.1.1.151). Catalysed by precorrin-2/cobalt-factor-2 C20-methyltransferase: Rru_A2990.
(5) Cobalt-factor III <=> Cobalt-precorrin 4. S-Adenosyl-L-methionine + Cobalt-factor III + Reduced acceptor <=> S-Adenosyl-L-homocysteine + Cobalt-precorrin 4 + Acceptor (R11580, EC 2.1.1.272). Catalysed by precorrin-3B C17-methyltransferase / cobalt-factor III methyltransferase: Rru_A2989.
(6) Cobalt-precorrin 4 <=> Cobalt-precorrin 5A. Cobalt-precorrin 4 + S-Adenosyl-L-methionine <=> Cobalt-precorrin 5A + S-Adenosyl-L-homocysteine (R05810, EC 2.1.1.271). Catalysed by precorrin-4/cobalt-precorrin-4 C11-methyltransferase: Rru_A3384.
(7) Cobalt-precorrin 5A <=> Cobalt-precorrin 5B. Reaction R07772. No gene is listed for this step.
(8) Cobalt-precorrin 5B <=> Cobalt-precorrin 6. Cobalt-precorrin 5B + S-Adenosyl-L-methionine <=> Cobalt-precorrin 6 + S-Adenosyl-L-homocysteine (R07773, EC 2.1.1.195). Catalysed by cobalt-precorrin-5B (C1)-methyltransferase: Rru_A2996.
(9) Cobalt-precorrin 6 <=> Cobalt-dihydro-precorrin 6. Cobalt-precorrin 6 + NADH + H+ <=> Cobalt-dihydro-precorrin 6 + NAD+ (R05812, EC 1.3.1.106). Catalysed by precorrin-6A/cobalt-precorrin-6A reductase: Rru_A2988.
(10) Cobalt-dihydro-precorrin 6 <=> Cobalt-precorrin 7. Cobalt-dihydro-precorrin 6 + S-Adenosyl-L-methionine <=> Cobalt-precorrin 7 + S-Adenosyl-L-homocysteine + CO2 (R07774, EC 2.1.1.196). Catalysed by precorrin-6B C5,15-methyltransferase / cobalt-precorrin-6B C5,C15-methyltransferase: Rru_A2992.
(11) Cobalt-precorrin 7 <=> Cobalt-precorrin 8. Cobalt-precorrin 7 + S-Adenosyl-L-methionine <=> Cobalt-precorrin 8 + S-Adenosyl-L-homocysteine (R07775, EC 2.1.1.289). Catalysed by precorrin-6B C5,15-methyltransferase / cobalt-precorrin-6B C5,C15-methyltransferase: Rru_A2992.
(12) Cobalt-precorrin 8 <=> Cobyrinate (R05814, EC 5.4.99.60). Catalysed by precorrin-8X/cobalt-precorrin-8 methylmutase: Rru_A2991.
(13) Cobyrinate <=> Cob(II)yrinate a,c diamide. Cobyrinate + 2 L-Glutamine + 2 ATP + 2 H2O <=> Cob(II)yrinate a,c diamide + 2 L-Glutamate + 2 ADP + 2 Orthophosphate (R05815, EC 6.3.5.11). Catalysed by cobyrinic acid a,c-diamide synthase: Rru_A3359.

## Reaction sequence 57 (genes listed for only part of it)
(1) Uroporphyrinogen III <=> Precorrin 2. Reaction R03194 (Rru_A1933, Rru_A3362), as in step 1 of reaction sequence 56.
(2) Precorrin 2 <=> Precorrin 3A. S-Adenosyl-L-methionine + Precorrin 2 <=> S-Adenosyl-L-homocysteine + Precorrin 3A + H+ (R03948, EC 2.1.1.130). Catalysed by precorrin-2/cobalt-factor-2 C20-methyltransferase: Rru_A2990.
(3) Precorrin 3A <=> Precorrin 3B. Reaction R05217. No gene is listed for this step.
(4) Precorrin 3B <=> Precorrin 4. S-Adenosyl-L-methionine + Precorrin 3B <=> S-Adenosyl-L-homocysteine + Precorrin 4 (R05180, EC 2.1.1.131). Catalysed by precorrin-3B C17-methyltransferase / cobalt-factor III methyltransferase: Rru_A2989.
(5) Precorrin 4 <=> Precorrin 5. S-Adenosyl-L-methionine + Precorrin 4 <=> S-Adenosyl-L-homocysteine + Precorrin 5 (R05181, EC 2.1.1.133). Catalysed by precorrin-4/cobalt-precorrin-4 C11-methyltransferase: Rru_A3384.
(6) Precorrin 5 <=> Precorrin 6X. Precorrin 6X + Acetate + S-Adenosyl-L-homocysteine <=> Precorrin 5 + S-Adenosyl-L-methionine + H2O (R05219, EC 2.1.1.152). Catalysed by precorrin-6A synthase: Rru_A2970.
(7) Precorrin 6X <=> Precorrin 6Y. Precorrin 6Y + NADP+ <=> Precorrin 6X + NADPH + H+ (R05150, EC 1.3.1.54). Catalysed by precorrin-6A/cobalt-precorrin-6A reductase: Rru_A2988.
(8) Precorrin 6Y <=> Precorrin 8X. 2 S-Adenosyl-L-methionine + Precorrin 6Y <=> 2 S-Adenosyl-L-homocysteine + Precorrin 8X + CO2 (R05149, EC 2.1.1.132). Catalysed by precorrin-6B C5,15-methyltransferase / cobalt-precorrin-6B C5,C15-methyltransferase: Rru_A2992.
(9) Precorrin 8X <=> Hydrogenobyrinate (R05177, EC 5.4.99.61). Catalysed by precorrin-8X/cobalt-precorrin-8 methylmutase: Rru_A2991.
(10) Hydrogenobyrinate <=> Hydrogenobyrinate a,c diamide. Hydrogenobyrinate + 2 L-Glutamine + 2 ATP + 2 H2O <=> Hydrogenobyrinate a,c diamide + 2 Orthophosphate + 2 L-Glutamate + 2 ADP (R05224, EC 6.3.5.9). Catalysed by cobyrinic acid a,c-diamide synthase: Rru_A3359.
(11) Hydrogenobyrinate a,c diamide <=> Cob(II)yrinate a,c diamide. Hydrogenobyrinate a,c diamide + Cobalt ion + ATP + H2O <=> Cob(II)yrinate a,c diamide + Orthophosphate + ADP + H+ (R05227, EC 6.6.1.2). Catalysed by cobaltochelatase CobN: Rru_A3366; cobaltochelatase CobS: Rru_A0206; cobaltochelatase CobT: Rru_A0207.

## Reaction sequence 58 (genes listed for only part of it)
(1) L-Aspartate <=> 4-Phospho-L-aspartate. Reaction R00480 (Rru_A0743), as in step 1 of reaction sequence 8.
(2) 4-Phospho-L-aspartate <=> L-Aspartate 4-semialdehyde. Reaction R02291 (Rru_A1196), as in step 2 of reaction sequence 8.
(3) L-Aspartate 4-semialdehyde <=> L-Homoserine. Reaction R01773 (Rru_A2410), as in step 3 of reaction sequence 16. Alternatively: Reaction R01775 (Rru_A2410), as in step 3 of reaction sequence 16.
(4) L-Homoserine <=> O-Succinyl-L-homoserine. Succinyl-CoA + L-Homoserine <=> CoA + O-Succinyl-L-homoserine (R01777, EC 2.3.1.46). Catalysed by homoserine O-acetyltransferase/O-succinyltransferase: Rru_A3266.
(5) O-Succinyl-L-homoserine <=> L-Cystathionine. Reaction R03260. No gene is listed for this step.
(6) From the product of step 3: L-Homoserine <=> O-Phospho-L-homoserine. Reaction R01771 (Rru_A3053), as in step 4 of reaction sequence 16.
(7) O-Phospho-L-homoserine <=> L-Cystathionine. Reaction R13363. No gene is listed for this step.
(8) L-Cystathionine <=> L-Homocysteine. L-Cystathionine + H2O <=> L-Homocysteine + Ammonia + Pyruvate (R01286, EC 4.4.1.13). Catalysed by cysteine-S-conjugate beta-lyase: Rru_A1613.
(9) L-Homocysteine <=> L-Methionine. 5-Methyltetrahydrofolate + L-Homocysteine <=> Tetrahydrofolate + L-Methionine (R00946, EC 2.1.1.13). Catalysed by 5-methyltetrahydrofolate--homocysteine methyltransferase: Rru_A1531. Alternatively: 5-Methyltetrahydropteroyltri-L-glutamate + L-Homocysteine <=> Tetrahydropteroyltri-L-glutamate + L-Methionine (R04405, EC 2.1.1.14). Catalysed by 5-methyltetrahydropteroyltriglutamate--homocysteine methyltransferase: Rru_A1718.

## Reaction sequence 59 (genes listed for only part of it)
(1) GTP <=> 2,5-Diamino-6-(5-phospho-D-ribosylamino)pyrimidin-4(3H)-one. GTP + 4 H2O <=> Formate + 2,5-Diamino-6-(5-phospho-D-ribosylamino)pyrimidin-4(3H)-one + 2 Orthophosphate (R00425, EC 3.5.4.25). Catalysed by GTP cyclohydrolase II: Rru_A3637; 3,4-dihydroxy 2-butanone 4-phosphate synthase / GTP cyclohydrolase II: Rru_A1823.
(2) 2,5-Diamino-6-(5-phospho-D-ribosylamino)pyrimidin-4(3H)-one <=> 5-Amino-6-(5'-phosphoribosylamino)uracil. 2,5-Diamino-6-(5-phospho-D-ribosylamino)pyrimidin-4(3H)-one + H2O <=> 5-Amino-6-(5'-phosphoribosylamino)uracil + Ammonia (R03459, EC 3.5.4.26). Catalysed by diaminohydroxyphosphoribosylaminopyrimidine deaminase / 5-amino-6-(5-phosphoribosylamino)uracil reductase: Rru_A1825.
(3) 5-Amino-6-(5'-phosphoribosylamino)uracil <=> 5-Amino-6-(5'-phospho-D-ribitylamino)uracil. 5-Amino-6-(5'-phospho-D-ribitylamino)uracil + NADP+ <=> 5-Amino-6-(5'-phosphoribosylamino)uracil + NADPH + H+ (R03458, EC 1.1.1.193). Catalysed by diaminohydroxyphosphoribosylaminopyrimidine deaminase / 5-amino-6-(5-phosphoribosylamino)uracil reductase: Rru_A1825.
(4) 5-Amino-6-(5'-phospho-D-ribitylamino)uracil <=> 5-Amino-6-(1-D-ribitylamino)uracil. Reaction R07280. No gene is listed for this step.
(5) New starting compound: D-Ribulose 5-phosphate <=> L-3,4-Dihydroxybutan-2-one 4-phosphate. D-Ribulose 5-phosphate <=> L-3,4-Dihydroxybutan-2-one 4-phosphate + Formate (R07281, EC 4.1.99.12). Catalysed by 3,4-dihydroxy 2-butanone 4-phosphate synthase: Rru_A2197; 3,4-dihydroxy 2-butanone 4-phosphate synthase / GTP cyclohydrolase II: Rru_A1823.
(6) 5-Amino-6-(1-D-ribitylamino)uracil + L-3,4-Dihydroxybutan-2-one 4-phosphate <=> 6,7-Dimethyl-8-(D-ribityl)lumazine. 5-Amino-6-(1-D-ribitylamino)uracil + L-3,4-Dihydroxybutan-2-one 4-phosphate <=> 6,7-Dimethyl-8-(D-ribityl)lumazine + 2 H2O + Orthophosphate (R04457, EC 2.5.1.78). Catalysed by 6,7-dimethyl-8-ribityllumazine synthase: Rru_A1822.
(7) 6,7-Dimethyl-8-(D-ribityl)lumazine <=> Riboflavin. 2 6,7-Dimethyl-8-(D-ribityl)lumazine <=> Riboflavin + 5-Amino-6-(1-D-ribitylamino)uracil (R00066, EC 2.5.1.9). Catalysed by riboflavin synthase: Rru_A1824.
(8) Riboflavin <=> FMN. ATP + Riboflavin <=> ADP + FMN (R00549, EC 2.7.1.26). Catalysed by riboflavin kinase / FMN adenylyltransferase: Rru_A2965.
(9) FMN <=> FAD. ATP + FMN <=> Diphosphate + FAD (R00161, EC 2.7.7.2). Catalysed by riboflavin kinase / FMN adenylyltransferase: Rru_A2965.

## Reaction sequence 60 (genes listed for only part of it)
(1) UDP-N-acetyl-alpha-D-glucosamine <=> UDP-3-O-(3-hydroxytetradecanoyl)-N-acetylglucosamine. (3R)-3-Hydroxytetradecanoyl-[acyl-carrier protein] + UDP-N-acetyl-alpha-D-glucosamine <=> Acyl-carrier protein + UDP-3-O-(3-hydroxytetradecanoyl)-N-acetylglucosamine (R04567, EC 2.3.1.129). Catalysed by UDP-N-acetylglucosamine acyltransferase: Rru_A1597.
(2) UDP-3-O-(3-hydroxytetradecanoyl)-N-acetylglucosamine <=> UDP-3-O-(3-hydroxytetradecanoyl)-D-glucosamine. UDP-3-O-(3-hydroxytetradecanoyl)-N-acetylglucosamine + H2O <=> UDP-3-O-(3-hydroxytetradecanoyl)-D-glucosamine + Acetate (R04587, EC 3.5.1.108). Catalysed by UDP-3-O-[3-hydroxymyristoyl] N-acetylglucosamine deacetylase: Rru_A0943.
(3) UDP-3-O-(3-hydroxytetradecanoyl)-D-glucosamine <=> UDP-2,3-bis(3-hydroxytetradecanoyl)glucosamine. UDP-3-O-(3-hydroxytetradecanoyl)-D-glucosamine + (3R)-3-Hydroxytetradecanoyl-[acyl-carrier protein] <=> UDP-2,3-bis(3-hydroxytetradecanoyl)glucosamine + Acyl-carrier protein (R04550, EC 2.3.1.191). Catalysed by UDP-3-O-[3-hydroxymyristoyl] glucosamine N-acyltransferase: Rru_A0043.
(4) UDP-2,3-bis(3-hydroxytetradecanoyl)glucosamine <=> Lipid X. UDP-2,3-bis(3-hydroxytetradecanoyl)glucosamine + H2O <=> UMP + Lipid X (R04549, EC 3.6.1.54). Catalysed by UDP-2,3-diacylglucosamine hydrolase: Rru_A1598.
(5) UDP-2,3-bis(3-hydroxytetradecanoyl)glucosamine + Lipid X <=> Lipid A disaccharide. UDP-2,3-bis(3-hydroxytetradecanoyl)glucosamine + Lipid X <=> UDP + Lipid A disaccharide (R04606, EC 2.4.1.182). Catalysed by lipid-A-disaccharide synthase: Rru_A1599.
(6) Lipid A disaccharide <=> 2,3,2'3'-Tetrakis(3-hydroxytetradecanoyl)-D-glucosaminyl-1,6-beta-D-glucosamine 1,4'-bisphosphate. ATP + Lipid A disaccharide <=> ADP + 2,3,2'3'-Tetrakis(3-hydroxytetradecanoyl)-D-glucosaminyl-1,6-beta-D-glucosamine 1,4'-bisphosphate (R04657, EC 2.7.1.130). Catalysed by tetraacyldisaccharide 4'-kinase: Rru_A0582.
(7) 2,3,2'3'-Tetrakis(3-hydroxytetradecanoyl)-D-glucosaminyl-1,6-beta-D-glucosamine 1,4'-bisphosphate <=> 3-Deoxy-D-manno-octulosonyl-lipid IV(A). 2,3,2'3'-Tetrakis(3-hydroxytetradecanoyl)-D-glucosaminyl-1,6-beta-D-glucosamine 1,4'-bisphosphate + CMP-3-deoxy-D-manno-octulosonate <=> 3-Deoxy-D-manno-octulosonyl-lipid IV(A) + CMP (R04658, EC 2.4.99.12). Catalysed by 3-deoxy-D-manno-octulosonic-acid transferase: Rru_A0581.
(8) 3-Deoxy-D-manno-octulosonyl-lipid IV(A) <=> KDO2-lipid IVA. 3-Deoxy-D-manno-octulosonyl-lipid IV(A) + CMP-3-deoxy-D-manno-octulosonate <=> KDO2-lipid IVA + CMP (R05074, EC 2.4.99.13). Catalysed by 3-deoxy-D-manno-octulosonic-acid transferase: Rru_A0581.
(9) KDO2-lipid IVA <=> Lauroyl-KDO2-lipid IV(A). Reaction R05146. No gene is listed for this step.
(10) Lauroyl-KDO2-lipid IV(A) <=> KDO2-lipid A. Reaction R05075. No gene is listed for this step.

## Reaction sequence 61 (genes listed for only part of it)
(1) L-Glutamate <=> L-Glutamyl-tRNA(Glu). tRNA(Glu) + L-Glutamate + ATP <=> L-Glutamyl-tRNA(Glu) + Diphosphate + AMP (R05578, EC 6.1.1.17). Catalysed by glutamyl-tRNA synthetase: Rru_A0688, Rru_A1601.
(2) L-Glutamyl-tRNA(Glu) <=> (S)-4-Amino-5-oxopentanoate. L-Glutamyl-tRNA(Glu) + NADPH + H+ <=> (S)-4-Amino-5-oxopentanoate + tRNA(Glu) + NADP+ (R04109, EC 1.2.1.70). Catalysed by glutamyl-tRNA reductase: Rru_A0749.
(3) (S)-4-Amino-5-oxopentanoate <=> 5-Aminolevulinate. Reaction R02272. No gene is listed for this step.
(4) 5-Aminolevulinate <=> Porphobilinogen. 2 5-Aminolevulinate <=> Porphobilinogen + 2 H2O (R00036, EC 4.2.1.24). Catalysed by porphobilinogen synthase: Rru_A0141, Rru_A1837.
(5) Porphobilinogen <=> Hydroxymethylbilane. 4 Porphobilinogen + H2O <=> Hydroxymethylbilane + 4 Ammonia (R00084, EC 2.5.1.61). Catalysed by hydroxymethylbilane synthase: Rru_A3568.
(6) Hydroxymethylbilane <=> Uroporphyrinogen III. Reaction R03165. No gene is listed for this step.
(7) Uroporphyrinogen III <=> Coproporphyrinogen III. Uroporphyrinogen III <=> Coproporphyrinogen III + 4 CO2 (R03197, EC 4.1.1.37). Catalysed by uroporphyrinogen decarboxylase: Rru_A3616.
(8) Coproporphyrinogen III <=> Protoporphyrinogen IX. Coproporphyrinogen III + 2 S-Adenosyl-L-methionine <=> Protoporphyrinogen IX + 2 CO2 + 2 L-Methionine + 2 5'-Deoxyadenosine (R06895, EC 1.3.98.3). Catalysed by oxygen-independent coproporphyrinogen III oxidase: Rru_A2504.
(9) Protoporphyrinogen IX <=> Protoporphyrin. Protoporphyrinogen IX + 3 Acceptor <=> Protoporphyrin + 3 Reduced acceptor (R12605, EC 1.3.99.-). Catalysed by protoporphyrinogen IX oxidase: Rru_A3618.
(10) Protoporphyrin <=> Heme. Protoporphyrin + Fe2+ <=> Heme + 2 H+ (R00310, EC 4.98.1.1). Catalysed by protoporphyrin/coproporphyrin ferrochelatase: Rru_A3617.

## Reaction sequence 62 (genes listed for only part of it)
(1) D-Glyceraldehyde 3-phosphate + Pyruvate <=> 1-Deoxy-D-xylulose 5-phosphate. Pyruvate + D-Glyceraldehyde 3-phosphate <=> 1-Deoxy-D-xylulose 5-phosphate + CO2 (R05636, EC 2.2.1.7). Catalysed by 1-deoxy-D-xylulose-5-phosphate synthase: Rru_A0054, Rru_A2619.
(2) 1-Deoxy-D-xylulose 5-phosphate <=> 2-C-Methyl-D-erythritol 4-phosphate. 2-C-Methyl-D-erythritol 4-phosphate + NADP+ <=> 1-Deoxy-D-xylulose 5-phosphate + NADPH + H+ (R05688, EC 1.1.1.267). Catalysed by 1-deoxy-D-xylulose-5-phosphate reductoisomerase: Rru_A1592.
(3) 2-C-Methyl-D-erythritol 4-phosphate <=> 4-(Cytidine 5'-diphospho)-2-C-methyl-D-erythritol. 2-C-Methyl-D-erythritol 4-phosphate + CTP <=> 4-(Cytidine 5'-diphospho)-2-C-methyl-D-erythritol + Diphosphate (R05633, EC 2.7.7.60). Catalysed by 2-C-methyl-D-erythritol 4-phosphate cytidylyltransferase / 2-C-methyl-D-erythritol 2,4-cyclodiphosphate synthase: Rru_A1674.
(4) 4-(Cytidine 5'-diphospho)-2-C-methyl-D-erythritol <=> 2-Phospho-4-(cytidine 5'-diphospho)-2-C-methyl-D-erythritol. 4-(Cytidine 5'-diphospho)-2-C-methyl-D-erythritol + ATP <=> 2-Phospho-4-(cytidine 5'-diphospho)-2-C-methyl-D-erythritol + ADP (R05634, EC 2.7.1.148). Catalysed by 4-diphosphocytidyl-2-C-methyl-D-erythritol kinase: Rru_A0263.
(5) 2-Phospho-4-(cytidine 5'-diphospho)-2-C-methyl-D-erythritol <=> 2-C-Methyl-D-erythritol 2,4-cyclodiphosphate. 2-Phospho-4-(cytidine 5'-diphospho)-2-C-methyl-D-erythritol <=> 2-C-Methyl-D-erythritol 2,4-cyclodiphosphate + CMP (R05637, EC 4.6.1.12). Catalysed by 2-C-methyl-D-erythritol 4-phosphate cytidylyltransferase / 2-C-methyl-D-erythritol 2,4-cyclodiphosphate synthase: Rru_A1674.
(6) 2-C-Methyl-D-erythritol 2,4-cyclodiphosphate <=> 1-Hydroxy-2-methyl-2-butenyl 4-diphosphate. 2-C-Methyl-D-erythritol 2,4-cyclodiphosphate + 2 Reduced ferredoxin <=> 1-Hydroxy-2-methyl-2-butenyl 4-diphosphate + H2O + 2 Oxidized ferredoxin (R08689, EC 1.17.7.1). Catalysed by (E)-4-hydroxy-3-methylbut-2-enyl-diphosphate synthase: Rru_A0747. Alternatively: 1-Hydroxy-2-methyl-2-butenyl 4-diphosphate + H2O + Oxidized flavodoxin <=> 2-C-Methyl-D-erythritol 2,4-cyclodiphosphate + Reduced flavodoxin (R10859, EC 1.17.7.3). Catalysed by (E)-4-hydroxy-3-methylbut-2-enyl-diphosphate synthase: Rru_A0747.
(7) 1-Hydroxy-2-methyl-2-butenyl 4-diphosphate <=> Isopentenyl diphosphate. 1-Hydroxy-2-methyl-2-butenyl 4-diphosphate + 2 Reduced ferredoxin + 2 H+ <=> Isopentenyl diphosphate + 2 Oxidized ferredoxin + H2O (R05884, EC 1.17.7.4). Catalysed by 4-hydroxy-3-methylbut-2-en-1-yl diphosphate reductase: Rru_A0059.
(8) Isopentenyl diphosphate <=> Dimethylallyl diphosphate. Reaction R01123. No gene is listed for this step.

## Reaction sequence 63 (genes listed for only part of it)
(1) Malonyl-[acyl-carrier protein] <=> Malonyl-[acp] methyl ester. Reaction R09543. No gene is listed for this step.
(2) Malonyl-[acp] methyl ester <=> 3-Ketoglutaryl-[acp] methyl ester. Malonyl-[acp] methyl ester + Malonyl-[acyl-carrier protein] <=> 3-Ketoglutaryl-[acp] methyl ester + CO2 + Acyl-carrier protein (R10115, EC 2.3.1.179). Catalysed by 3-oxoacyl-[acyl-carrier-protein] synthase II: Rru_A0418.
(3) 3-Ketoglutaryl-[acp] methyl ester <=> 3-Hydroxyglutaryl-[acp] methyl ester. 3-Ketoglutaryl-[acp] methyl ester + NADPH + H+ <=> 3-Hydroxyglutaryl-[acp] methyl ester + NADP+ (R10116, EC 1.1.1.100). Catalysed by 3-oxoacyl-[acyl-carrier protein] reductase: Rru_A0416, Rru_A3017.
(4) 3-Hydroxyglutaryl-[acp] methyl ester <=> Enoylglutaryl-[acp] methyl ester. 3-Hydroxyglutaryl-[acp] methyl ester <=> Enoylglutaryl-[acp] methyl ester + H2O (R10117, EC 4.2.1.59). Catalysed by 3-hydroxyacyl-[acyl-carrier-protein] dehydratase: Rru_A1596.
(5) Enoylglutaryl-[acp] methyl ester <=> Glutaryl-[acp] methyl ester. Enoylglutaryl-[acp] methyl ester + NADPH + H+ <=> Glutaryl-[acp] methyl ester + NADP+ (R10118, EC 1.3.1.10). Catalysed by enoyl-[acyl-carrier protein] reductase I: Rru_A2624, Rru_A3226.
(6) Glutaryl-[acp] methyl ester <=> 3-Ketopimeloyl-[acp] methyl ester. Glutaryl-[acp] methyl ester + Malonyl-[acyl-carrier protein] <=> 3-Ketopimeloyl-[acp] methyl ester + CO2 + Acyl-carrier protein (R10119, EC 2.3.1.179). Catalysed by 3-oxoacyl-[acyl-carrier-protein] synthase II: Rru_A0418.
(7) 3-Ketopimeloyl-[acp] methyl ester <=> 3-Hydroxypimeloyl-[acp] methyl ester. 3-Ketopimeloyl-[acp] methyl ester + NADPH + H+ <=> 3-Hydroxypimeloyl-[acp] methyl ester + NADP+ (R10120, EC 1.1.1.100). Catalysed by 3-oxoacyl-[acyl-carrier protein] reductase: Rru_A0416, Rru_A3017.
(8) 3-Hydroxypimeloyl-[acp] methyl ester <=> Enoylpimeloyl-[acp] methyl ester. 3-Hydroxypimeloyl-[acp] methyl ester <=> Enoylpimeloyl-[acp] methyl ester + H2O (R10121, EC 4.2.1.59). Catalysed by 3-hydroxyacyl-[acyl-carrier-protein] dehydratase: Rru_A1596.
(9) Enoylpimeloyl-[acp] methyl ester <=> Pimeloyl-[acyl-carrier protein] methyl ester. Enoylpimeloyl-[acp] methyl ester + NADPH + H+ <=> Pimeloyl-[acyl-carrier protein] methyl ester + NADP+ (R10122, EC 1.3.1.10). Catalysed by enoyl-[acyl-carrier protein] reductase I: Rru_A2624, Rru_A3226.
(10) Pimeloyl-[acyl-carrier protein] methyl ester <=> Pimeloyl-[acyl-carrier protein]. Reaction R09725. No gene is listed for this step.

## Reaction sequence 64 (genes listed for only part of it)
(1) Chorismate <=> 4-Hydroxybenzoate. Reaction R01302. No gene is listed for this step.
(2) 4-Hydroxybenzoate + all-trans-Polyprenyl diphosphate <=> 4-Hydroxy-3-polyprenylbenzoate. all-trans-Polyprenyl diphosphate + 4-Hydroxybenzoate <=> 4-Hydroxy-3-polyprenylbenzoate + Diphosphate (R05000, EC 2.5.1.39). Catalysed by 4-hydroxybenzoate polyprenyltransferase: Rru_A0572.
(3) 4-Hydroxy-3-polyprenylbenzoate <=> 2-Polyprenylphenol. 2-Polyprenylphenol + CO2 <=> 4-Hydroxy-3-polyprenylbenzoate (R04985, EC 4.1.1.98). Catalysed by 4-hydroxy-3-polyprenylbenzoate decarboxylase: Rru_A0574; flavin prenyltransferase: Rru_A2053.
(4) 2-Polyprenylphenol <=> 2-Polyprenyl-6-hydroxyphenol. Reaction R08768. No gene is listed for this step.
(5) 2-Polyprenyl-6-hydroxyphenol <=> 2-Polyprenyl-6-methoxyphenol. 2-Polyprenyl-6-hydroxyphenol + S-Adenosyl-L-methionine <=> 2-Polyprenyl-6-methoxyphenol + S-Adenosyl-L-homocysteine (R08769, EC 2.1.1.222). Catalysed by 2-polyprenyl-6-hydroxyphenyl methylase / 3-demethylubiquinone-9 3-methyltransferase: Rru_A0742.
(6) 2-Polyprenyl-6-methoxyphenol <=> 2-Methoxy-6-all-trans-polyprenyl-1,4-benzoquinol. 2-Polyprenyl-6-methoxyphenol + Oxygen <=> 2-Methoxy-6-all-trans-polyprenyl-1,4-benzoquinol + H2O (R12658, EC 1.14.13.-). Catalysed by 2-octaprenyl-6-methoxyphenol hydroxylase: Rru_A3707.
(7) 2-Methoxy-6-all-trans-polyprenyl-1,4-benzoquinol <=> 5-Methoxy-2-methyl-3-(all-trans-polyprenyl)benzene-1,4-diol. S-Adenosyl-L-methionine + 2-Methoxy-6-all-trans-polyprenyl-1,4-benzoquinol <=> S-Adenosyl-L-homocysteine + 5-Methoxy-2-methyl-3-(all-trans-polyprenyl)benzene-1,4-diol (R09737, EC 2.1.1.201). Catalysed by demethylmenaquinone methyltransferase / 2-methoxy-6-polyprenyl-1,4-benzoquinol methylase: Rru_A3798.
(8) 5-Methoxy-2-methyl-3-(all-trans-polyprenyl)benzene-1,4-diol <=> 3-Demethylubiquinol. 5-Methoxy-2-methyl-3-(all-trans-polyprenyl)benzene-1,4-diol + Reduced acceptor + Oxygen <=> 3-Demethylubiquinol + Acceptor + H2O (R12067, EC 1.14.99.60). Catalysed by 3-demethoxyubiquinol 3-hydroxylase: Rru_A3498.
(9) 3-Demethylubiquinol <=> Ubiquinol. S-Adenosyl-L-methionine + 3-Demethylubiquinol <=> S-Adenosyl-L-homocysteine + Ubiquinol (R12657, EC 2.1.1.64). Catalysed by 2-polyprenyl-6-hydroxyphenyl methylase / 3-demethylubiquinone-9 3-methyltransferase: Rru_A0742.

## Reaction sequence 65 (genes listed for only part of it)
(1) Chorismate <=> 4-Hydroxybenzoate. Reaction R01302. No gene is listed for this step.
(2) 4-Hydroxybenzoate + all-trans-Polyprenyl diphosphate <=> 4-Hydroxy-3-polyprenylbenzoate. Reaction R05000 (Rru_A0572), as in step 2 of reaction sequence 64.
(3) 4-Hydroxy-3-polyprenylbenzoate <=> 2-Polyprenylphenol. Reaction R04985 (Rru_A0574, Rru_A2053), as in step 3 of reaction sequence 64.
(4) 2-Polyprenylphenol <=> 2-Polyprenyl-6-hydroxyphenol. 2-Polyprenylphenol + Prephenate + Acceptor <=> 2-Polyprenyl-6-hydroxyphenol + Phenylpyruvate + CO2 + Reduced acceptor (R13439, EC 1.97.1.15). Catalysed by 2-(all-trans-polyprenyl)phenol 6-hydroxylase (prephenate) UbiU: Rru_A2525; 2-(all-trans-polyprenyl)phenol 6-hydroxylase (prephenate) UbiV: Rru_A2524.
(5) 2-Polyprenyl-6-hydroxyphenol <=> 2-Polyprenyl-6-methoxyphenol. Reaction R08769 (Rru_A0742), as in step 5 of reaction sequence 64.
(6) 2-Polyprenyl-6-methoxyphenol <=> 2-Methoxy-6-all-trans-polyprenyl-1,4-benzoquinol. 2-Polyprenyl-6-methoxyphenol + Prephenate + Acceptor <=> 2-Methoxy-6-all-trans-polyprenyl-1,4-benzoquinol + Phenylpyruvate + CO2 + Reduced acceptor (R13440, EC 1.97.1.15). Catalysed by 2-(all-trans-polyprenyl)phenol 6-hydroxylase (prephenate) UbiU: Rru_A2525; 2-(all-trans-polyprenyl)phenol 6-hydroxylase (prephenate) UbiV: Rru_A2524.
(7) 2-Methoxy-6-all-trans-polyprenyl-1,4-benzoquinol <=> 5-Methoxy-2-methyl-3-(all-trans-polyprenyl)benzene-1,4-diol. Reaction R09737 (Rru_A3798), as in step 7 of reaction sequence 64.
(8) 5-Methoxy-2-methyl-3-(all-trans-polyprenyl)benzene-1,4-diol <=> 3-Demethylubiquinol. 5-Methoxy-2-methyl-3-(all-trans-polyprenyl)benzene-1,4-diol + Prephenate + Acceptor <=> 3-Demethylubiquinol + Phenylpyruvate + CO2 + Reduced acceptor (R13441, EC 1.97.1.15). Catalysed by 2-(all-trans-polyprenyl)phenol 6-hydroxylase (prephenate) UbiU: Rru_A2525; 2-(all-trans-polyprenyl)phenol 6-hydroxylase (prephenate) UbiV: Rru_A2524.
(9) 3-Demethylubiquinol <=> Ubiquinol. Reaction R12657 (Rru_A0742), as in step 9 of reaction sequence 64.

## Reaction sequence 66 (genes listed for only part of it)
(1) GTP <=> Formamidopyrimidine nucleoside triphosphate. Reaction R00428 (Rru_A0271, Rru_A1832), as in step 1 of reaction sequence 55.
(2) Formamidopyrimidine nucleoside triphosphate <=> 2,5-Diaminopyrimidine nucleoside triphosphate. Reaction R05046 (Rru_A0271, Rru_A1832), as in step 2 of reaction sequence 55.
(3) 2,5-Diaminopyrimidine nucleoside triphosphate <=> 2,5-Diamino-6-(5'-triphosphoryl-3',4'-trihydroxy-2'-oxopentyl)-amino-4-oxopyrimidine. Reaction R05048 (Rru_A0271, Rru_A1832), as in step 3 of reaction sequence 55.
(4) 2,5-Diamino-6-(5'-triphosphoryl-3',4'-trihydroxy-2'-oxopentyl)-amino-4-oxopyrimidine <=> 7,8-Dihydroneopterin 3'-triphosphate. Reaction R04639 (Rru_A0271, Rru_A1832), as in step 4 of reaction sequence 55.
(5) 7,8-Dihydroneopterin 3'-triphosphate <=> 6-Carboxy-5,6,7,8-tetrahydropterin. 7,8-Dihydroneopterin 3'-triphosphate + H2O <=> 6-Carboxy-5,6,7,8-tetrahydropterin + Acetaldehyde + Triphosphate (R09959, EC 4.1.2.50). Catalysed by 6-pyruvoyltetrahydropterin/6-carboxytetrahydropterin synthase: Rru_A1831.
(6) 6-Carboxy-5,6,7,8-tetrahydropterin <=> 7-Carboxy-7-carbaguanine. 6-Carboxy-5,6,7,8-tetrahydropterin <=> 7-Carboxy-7-carbaguanine + Ammonia (R10002, EC 4.3.99.3). Catalysed by 7-carboxy-7-deazaguanine synthase: Rru_A1959.
(7) 7-Carboxy-7-carbaguanine <=> 7-Cyano-7-carbaguanine. 2 ATP + Ammonia + 7-Carboxy-7-carbaguanine <=> 2 AMP + 2 Diphosphate + 7-Cyano-7-carbaguanine (R09978, EC 6.3.4.20). Catalysed by 7-cyano-7-deazaguanine synthase: Rru_A1957.
(8) 7-Cyano-7-carbaguanine <=> 7-Aminomethyl-7-carbaguanine. Reaction R07605. No gene is listed for this step.

## Reaction sequence 67 (genes listed for only part of it)
(1) Glycine <=> L-Serine. 5,10-Methylenetetrahydrofolate + Glycine + H2O <=> Tetrahydrofolate + L-Serine (R00945, EC 2.1.2.1). Catalysed by glycine hydroxymethyltransferase: Rru_A1142, Rru_A1827.
(2) L-Serine <=> Hydroxypyruvate. Reaction R00588. No gene is listed for this step.
(3) Hydroxypyruvate <=> D-Glycerate. D-Glycerate + NAD+ <=> Hydroxypyruvate + NADH + H+ (R01388, EC 1.1.1.26, 1.1.1.81). Catalysed by glyoxylate reductase: Rru_A3790; glyoxylate/hydroxypyruvate reductase: Rru_A2002.

This pathway is Metabolic pathways - Rhodospirillum rubrum ATCC 11170.
KEGG pathway rru01100
